Fructose and mannose metabolism - rtea
KEGG pathway rtea00051
Organism: rtea
Genes are placed on KEGG's reference pathway by orthology. The organism may not use every step.
Class: Metabolism > Carbohydrate metabolism

Reactions
* D-Mannose 6-phosphate <=> D-Mannose 1-phosphate (R01818, EC 5.4.2.8). Catalysed by phosphomannomutase / phosphoglucomutase: HK414_08395.
* D-Fructose 6-phosphate => D-Fructose 1,6-bisphosphate. ATP + D-Fructose 6-phosphate <=> ADP + D-Fructose 1,6-bisphosphate (R00756, EC 2.7.1.11). Catalysed by ATP-dependent phosphofructokinase / diphosphate-dependent phosphofructokinase: HK414_07860.
* D-Fructose 6-phosphate <=> D-Fructose 1,6-bisphosphate. Diphosphate + D-Fructose 6-phosphate <=> Orthophosphate + D-Fructose 1,6-bisphosphate (R00764, EC 2.7.1.90). Catalysed by ATP-dependent phosphofructokinase / diphosphate-dependent phosphofructokinase: HK414_07860.
* D-Glyceraldehyde 3-phosphate <=> Glycerone phosphate (R01015, EC 5.3.1.1). Catalysed by triosephosphate isomerase (TIM): HK414_19190.
* GDP-D-mannuronate => (beta-D-Mannuronate)n. GDP-D-mannuronate + (beta-D-Mannuronate)n <=> (beta-D-Mannuronate)n + GDP (R08692, EC 2.4.1.33). Catalysed by mannuronan synthase: HK414_18200.
* L-Fuculose 1-phosphate => (S)-Lactaldehyde + Glycerone phosphate. L-Fuculose 1-phosphate <=> Glycerone phosphate + (S)-Lactaldehyde (R02262, EC 4.1.2.17). Catalysed by L-fuculose-phosphate aldolase: HK414_26815.
